# Metabolic pathways - Poecilia formosa (Amazon molly) (part 8 of 14)
KEGG pathway pfor01100
Organism: Poecilia formosa (Amazon molly) (Eukaryotes > Animals > Fishes > other Teleostei)
The steps and any description are KEGG's general ones. This genome's genes are matched to them by orthology.

[Further reactions]
* 3alpha,7alpha-Dihydroxy-5beta-cholestane <=> 3alpha,7alpha,12alpha-Trihydroxy-5beta-cholestane. 3alpha,7alpha-Dihydroxy-5beta-cholestane + [Reduced NADPH---hemoprotein reductase] + Oxygen <=> 3alpha,7alpha,12alpha-Trihydroxy-5beta-cholestane + [Oxidized NADPH---hemoprotein reductase] + H2O (R07204, EC 1.14.14.139). Catalysed by sterol 12-alpha-hydroxylase: 103135748.
* Episterol <=> 5,7,24(28)-Ergostatrienol. Episterol + 2 Ferrocytochrome b5 + Oxygen + 2 H+ <=> 5,7,24(28)-Ergostatrienol + 2 Ferricytochrome b5 + 2 H2O (R07505). Catalysed by Delta7-sterol 5-desaturase: sc5d.
* 24-Methylenecholesterol <=> 24-epi-Campesterol. 24-Methylenecholesterol + NADPH + H+ <=> 24-epi-Campesterol + NADP+ (R11096, EC 1.3.1.-). Catalysed by Delta24-sterol reductase: dhcr24.
* Carnosine <=> beta-Alanyl-N(pi)-methyl-L-histidine. S-Adenosyl-L-methionine + Carnosine <=> S-Adenosyl-L-homocysteine + beta-Alanyl-N(pi)-methyl-L-histidine (R02144, EC 2.1.1.22). Catalysed by carnosine N-methyltransferase: 103146525, 103146543.
* beta-Alanine <=> Carnosine. Carnosine + H2O <=> beta-Alanine + L-Histidine (R01166, EC 3.4.13.18). Catalysed by cytosolic nonspecific dipeptidase: 103146841, 103146842.
* 3-Oxopropanoate <=> beta-Alanine. beta-Alanine + 2-Oxoglutarate <=> 3-Oxopropanoate + L-Glutamate (R00908, EC 2.6.1.19). Catalysed by 4-aminobutyrate aminotransferase / (S)-3-amino-2-methylpropionate transaminase: abat.
* Propanoyl-CoA <=> (S)-Methylmalonyl-CoA. (S)-Methylmalonyl-CoA <=> Propanoyl-CoA + CO2 (R00923, EC 4.1.1.-). Catalysed by ethylmalonyl-CoA/methylmalonyl-CoA decarboxylase: echdc1 (103135856).
* Methylmalonate <=> (R)-Methylmalonyl-CoA. Methylmalonate + CoA + ATP <=> (R)-Methylmalonyl-CoA + AMP + Diphosphate (R03383, EC 6.2.1.-). Catalysed by malonyl-CoA/methylmalonyl-CoA synthetase: acsf3 (103139337).
* Propanoyl-CoA <=> 2-Methylacetoacetyl-CoA. Propanoyl-CoA + Acetyl-CoA <=> CoA + 2-Methylacetoacetyl-CoA (R00927, EC 2.3.1.16). Catalysed by acetyl-CoA acyltransferase 2: acaa2; acetyl-CoA acyltransferase: hadhb; acetyl-CoA acyltransferase 1: acaa1.
* Propanoyl-CoA <=> Enzyme N6-(S-propyldihydrolipoyl)lysine. Propanoyl-CoA + Enzyme N6-(dihydrolipoyl)lysine <=> CoA + Enzyme N6-(S-propyldihydrolipoyl)lysine (R10998, EC 2.3.1.168). Catalysed by 2-oxoisovalerate dehydrogenase E2 component (dihydrolipoyl transacylase): dbt.
* 2,5-Dichloro-4-oxohex-2-enedioate <=> 2,5-Dichloro-carboxymethylenebut-2-en-4-olide. 2,5-Dichloro-carboxymethylenebut-2-en-4-olide + H2O <=> 2,5-Dichloro-4-oxohex-2-enedioate (R06835, EC 3.1.1.45). Catalysed by carboxymethylenebutenolidase: cmbl (103135217).
* L-Glutamate <=> L-Glutamine. L-Glutamine + H2O <=> L-Glutamate + Ammonia (R00256, EC 3.5.1.2, 6.3.5.5). Catalysed by glutaminase: 103129701, 103132169, 103139952, 103144049, gls2b (103150136); carbamoyl-phosphate synthase / aspartate carbamoyltransferase / dihydroorotase: cad.
* 2-Oxoglutaramate <=> 2-Oxoglutarate. 2-Oxoglutaramate + H2O <=> 2-Oxoglutarate + Ammonia (R00269, EC 3.5.1.3). Catalysed by omega-amidase: nit2 (103149344).
* L-Glutamate <=> (S)-1-Pyrroline-5-carboxylate. (S)-1-Pyrroline-5-carboxylate + NAD+ + 2 H2O <=> L-Glutamate + NADH + H+ (R00707, EC 1.2.1.88). Catalysed by 1-pyrroline-5-carboxylate dehydrogenase: aldh4a1.
* 2-Oxoglutarate <=> L-Glutamate. L-Glutamate + NAD+ + H2O <=> 2-Oxoglutarate + Ammonia + NADH + H+ (R00243, EC 1.4.1.3). Catalysed by glutamate dehydrogenase (NAD(P)+): glud1b, glud1.
* Glycine + 2-Oxoglutarate <=> Glyoxylate + L-Glutamate. Glycine + H2O + Oxygen <=> Glyoxylate + Ammonia + Hydrogen peroxide (R00366, EC 1.4.3.3). Catalysed by D-amino-acid oxidase: dao (103142866).
* Glyoxylate <=> Glycolate. Glycolate + NADP+ <=> Glyoxylate + NADPH + H+ (R00465, EC 1.1.1.79). Catalysed by glyoxylate/hydroxypyruvate reductase: grhprb, grhpra.
* Glyoxylate <=> (4R)-4-Hydroxy-2-oxoglutarate. (4R)-4-Hydroxy-2-oxoglutarate <=> Pyruvate + Glyoxylate (R00471, EC 4.1.3.16). Catalysed by 4-hydroxy-2-oxoglutarate aldolase: hoga1 (103154489).
* (4R)-4-Hydroxy-2-oxoglutarate <=> L-erythro-4-Hydroxyglutamate. L-erythro-4-Hydroxyglutamate + 2-Oxoglutarate <=> (4R)-4-Hydroxy-2-oxoglutarate + L-Glutamate (R05052, EC 2.6.1.1). Catalysed by aspartate aminotransferase, cytoplasmic: got1, 103154486; aspartate aminotransferase, mitochondrial: got2b.
* L-erythro-4-Hydroxyglutamate <=> L-1-Pyrroline-3-hydroxy-5-carboxylate. L-1-Pyrroline-3-hydroxy-5-carboxylate + NAD+ + 2 H2O <=> L-erythro-4-Hydroxyglutamate + NADH + H+ (R04444, EC 1.2.1.88). Catalysed by 1-pyrroline-5-carboxylate dehydrogenase: aldh4a1.
* L-erythro-4-Hydroxyglutamate <=> L-1-Pyrroline-3-hydroxy-5-carboxylate. L-1-Pyrroline-3-hydroxy-5-carboxylate + NADP+ + 2 H2O <=> L-erythro-4-Hydroxyglutamate + NADPH + H+ (R04445, EC 1.2.1.88). Catalysed by 1-pyrroline-5-carboxylate dehydrogenase: aldh4a1.
* L-erythro-4-Hydroxyglutamate <=> L-4-Hydroxyglutamate semialdehyde. L-erythro-4-Hydroxyglutamate + NADH + H+ <=> L-4-Hydroxyglutamate semialdehyde + NAD+ + H2O (R05051, EC 1.2.1.88). Catalysed by 1-pyrroline-5-carboxylate dehydrogenase: aldh4a1.
* L-Serine + Glyoxylate <=> Glycine + Hydroxypyruvate. L-Serine + Pyruvate <=> Hydroxypyruvate + L-Alanine (R00585, EC 2.6.1.51). Catalysed by alanine-glyoxylate transaminase / serine-glyoxylate transaminase / serine-pyruvate transaminase: agxta, agxtb.
* Pyridoxine <=> Pyridoxine phosphate. ATP + Pyridoxine <=> ADP + Pyridoxine phosphate (R01909, EC 2.7.1.35). Catalysed by pyridoxine kinase: 103141505, 103151893.
* Pyridoxine <=> Pyridoxine phosphate. Pyridoxine + Orthophosphate <=> Pyridoxine phosphate + H2O (R01911, EC 3.1.3.74). Catalysed by pyridoxal phosphatase: pdxp (103141751); pyridoxal phosphate phosphatase PHOSPHO2: phospho2 (103143987).
* Hydroxypyruvate <=> 2-Hydroxy-3-oxopropanoate (R01394, EC 5.3.1.22). Catalysed by hydroxypyruvate isomerase: hyi (103156222).
* Glycine <=> L-2-Amino-3-oxobutanoic acid. Acetyl-CoA + Glycine <=> CoA + L-2-Amino-3-oxobutanoic acid (R00371, EC 2.3.1.29). Catalysed by glycine C-acetyltransferase: gcat (103143685), 107837109.
* Glycine <=> L-Threonine. L-Threonine <=> Glycine + Acetaldehyde (R00751, EC 4.1.2.48). Catalysed by threonine aldolase: tha1 (103145152).
* L-Threonine <=> L-2-Amino-3-oxobutanoic acid. L-Threonine + NAD+ <=> L-2-Amino-3-oxobutanoic acid + NADH + H+ (R01465, EC 1.1.1.103). Catalysed by threonine 3-dehydrogenase: tdh (103138653), tdh2 (103153442), 103153534.
* L-Aspartate <=> N-Acetyl-L-aspartate. Acetyl-CoA + L-Aspartate <=> CoA + N-Acetyl-L-aspartate (R00487, EC 2.3.1.17). Catalysed by aspartate N-acetyltransferase: aspnat (103145966).
* L-Aspartate <=> N-Acetyl-L-aspartate. N-Acetyl-L-aspartate + H2O <=> Acetate + L-Aspartate (R00488, EC 3.5.1.15). Catalysed by aspartoacylase: aspa (103133874).
* D-Aspartate <=> Oxaloacetate. D-Aspartate + H2O + Oxygen <=> Oxaloacetate + Ammonia + Hydrogen peroxide (R00359, EC 1.4.3.1). Catalysed by D-aspartate oxidase: ddo (103144693).
* Acetate <=> Acetyl adenylate. ATP + Acetate <=> Diphosphate + Acetyl adenylate (R00316, EC 6.2.1.1). Catalysed by acetyl-CoA synthetase: 103131337, acss2, acss1, acss2l.
* Acetyl adenylate <=> Acetyl-CoA. Acetyl adenylate + CoA <=> AMP + Acetyl-CoA (R00236, EC 6.2.1.1). Catalysed by acetyl-CoA synthetase: 103131337, acss2, acss1, acss2l.
* Acetaldehyde <=> Acetate. Acetaldehyde + NAD+ + H2O <=> Acetate + NADH + H+ (R00710, EC 1.2.1.3). Catalysed by aldehyde dehydrogenase (NAD+): aldh3a2b, 103147307, aldh16a1, aldh2; aldehyde dehydrogenase family 9 member A1: aldh9a1a.1, aldh9a1b; aldehyde dehydrogenase family 7 member A1: aldh7a1.
* Acetaldehyde <=> Acetate. Acetaldehyde + NADP+ + H2O <=> Acetate + NADPH + H+ (R00711, EC 1.2.1.5). Catalysed by aldehyde dehydrogenase (NAD(P)+): aldh3b4, aldh3b1.
* Pyruvate <=> (R)-Lactate. (R)-Lactate + 2 Ferricytochrome c <=> Pyruvate + 2 Ferrocytochrome c + 2 H+ (R00197, EC 1.1.2.4). Catalysed by D-lactate dehydrogenase (cytochrome): ldhd (103142456).
* Acetyl phosphate <=> Acetate. Acetyl phosphate + H2O <=> Acetate + Orthophosphate (R00317, EC 3.6.1.7). Catalysed by acylphosphatase: 103132705, acyp1 (103136170), acyp2 (103155350).
* Pyruvate <=> Acetyl-CoA. Pyruvate + CoA + NAD+ <=> Acetyl-CoA + CO2 + NADH + H+ (R00209, EC 1.2.1.104). Catalysed by pyruvate dehydrogenase E1 component subunit alpha: 103130055, pdha1a (103141539); pyruvate dehydrogenase E1 component subunit beta: pdhb (103130802); dihydrolipoyl dehydrogenase: dld; pyruvate dehydrogenase E2 component (dihydrolipoyllysine-residue acetyltransferase): dlat (103141176).
* Pyruvate <=> (S)-Lactate. (S)-Lactate + NAD+ <=> Pyruvate + NADH + H+ (R00703, EC 1.1.1.27). Catalysed by L-lactate dehydrogenase: ldhbb (103134408), ldha (103151604), 103151609, ldhba (103155455).
* Pyruvate <=> L-Cysteine. L-Cysteine + H2O <=> Hydrogen sulfide + Pyruvate + Ammonia (R00782, EC 4.4.1.1, 4.4.1.13). Catalysed by kynurenine---oxoglutarate transaminase / cysteine-S-conjugate beta-lyase / glutamine---phenylpyruvate transaminase: kyat1, kyat3, 103151478; cystathionine gamma-lyase: cth.
* L-Cystine <=> Thiocysteine. L-Cystine + H2O <=> Pyruvate + Ammonia + Thiocysteine (R02408, EC 4.4.1.1, 4.4.1.13). Catalysed by kynurenine---oxoglutarate transaminase / cysteine-S-conjugate beta-lyase / glutamine---phenylpyruvate transaminase: kyat1, kyat3, 103151478; cystathionine gamma-lyase: cth.
* L-Cysteate <=> 3-Sulfopyruvate. L-Cysteate + 2-Oxoglutarate <=> 3-Sulfopyruvate + L-Glutamate (R02433, EC 2.6.1.1). Catalysed by aspartate aminotransferase, cytoplasmic: got1, 103154486; aspartate aminotransferase, mitochondrial: got2b.
* Pyruvate <=> Mercaptopyruvate. Mercaptopyruvate + Thioredoxin <=> Hydrogen sulfide + Pyruvate + Thioredoxin disulfide (R03105, EC 2.8.1.2). Catalysed by thiosulfate/3-mercaptopyruvate sulfurtransferase: 103147376, 103147379, 103154850.
* Mercaptopyruvate <=> L-Cysteine. L-Cysteine + 2-Oxoglutarate <=> Mercaptopyruvate + L-Glutamate (R00895, EC 2.6.1.3). Catalysed by cysteine transaminase: zgc:110843 (103149269).
* 3-Sulfinylpyruvate <=> 3-Sulfino-L-alanine. 3-Sulfino-L-alanine + 2-Oxoglutarate <=> 3-Sulfinylpyruvate + L-Glutamate (R02619, EC 2.6.1.1). Catalysed by aspartate aminotransferase, cytoplasmic: got1, 103154486; aspartate aminotransferase, mitochondrial: got2b.
* 3-Sulfino-L-alanine <=> L-Cysteine. L-Cysteine + Oxygen <=> 3-Sulfino-L-alanine (R00893, EC 1.13.11.20). Catalysed by cysteine dioxygenase: cdo1 (103141756).
* L-Cysteine + [Enzyme]-cysteine <=> [Enzyme]-S-sulfanylcysteine. [Enzyme]-cysteine + L-Cysteine <=> [Enzyme]-S-sulfanylcysteine + L-Alanine (R07460, EC 2.8.1.7). Catalysed by cysteine desulfurase: nfs1 (103134694).
* 3-Sulfino-L-alanine <=> Hypotaurine. 3-Sulfino-L-alanine <=> Hypotaurine + CO2 (R02466, EC 4.1.1.15, 4.1.1.29). Catalysed by glutamate decarboxylase: gad1a, gad2, 103151571; sulfinoalanine decarboxylase / aspartate 1-decarboxylase: 103136960, 103137013, csad.
* Taurine <=> L-Cysteate. L-Cysteate <=> Taurine + CO2 (R01682, EC 4.1.1.15, 4.1.1.29). Catalysed by glutamate decarboxylase: gad1a, gad2, 103151571; sulfinoalanine decarboxylase / aspartate 1-decarboxylase: 103136960, 103137013, csad.
* Hypotaurine <=> Taurine. Hypotaurine + NADPH + H+ + Oxygen <=> Taurine + NADP+ + H2O (R12959, EC 1.8.1.-). Catalysed by dimethylaniline monooxygenase (N-oxide forming) / hypotaurine monooxygenase: 103137048, 103137049, 103137168.
* Mercaptopyruvate <=> L-Cysteine. L-Cysteine + 2-Oxoglutarate <=> Mercaptopyruvate + Glutamate (R00896, EC 2.6.1.1). Catalysed by aspartate aminotransferase, cytoplasmic: got1, 103154486; aspartate aminotransferase, mitochondrial: got2b.
* Phosphoenolpyruvate <=> Pyruvate. Nucleoside triphosphate + Pyruvate <=> NDP + Phosphoenolpyruvate (R02320, EC 2.7.1.40). Catalysed by pyruvate kinase: pkmb, pklr, pkma.
* Oxaloacetate <=> L-Aspartate. L-Aspartate + H2O + Oxygen <=> Oxaloacetate + Ammonia + Hydrogen peroxide (R00357, EC 1.4.3.2). Catalysed by L-amino-acid oxidase: 103149034, 103149035, 103149095, 103149096, 103156786, 103156791.
* 2-Oxoglutarate <=> Succinyl-CoA. 2-Oxoglutarate + CoA + NAD+ <=> Succinyl-CoA + CO2 + NADH + H+ (R08549, EC 1.2.1.105). Catalysed by 2-oxoglutarate dehydrogenase E1 component: ogdha, ogdhb; dihydrolipoyl dehydrogenase: dld; 2-oxoglutarate dehydrogenase E2 component (dihydrolipoamide succinyltransferase): dlst, 103138695.
* D-Glutamate <=> D-Glutamine. D-Glutamine + H2O <=> D-Glutamate + Ammonia (R01579, EC 3.5.1.2). Catalysed by glutaminase: 103129701, 103132169, 103139952, 103144049, gls2b.
* D-Glutamate <=> 5-Oxo-D-proline. D-Glutamate <=> 5-Oxo-D-proline + H2O (R01583, EC 4.2.1.48). Catalysed by D-glutamate cyclase: dglucy (103154203).
* trans,trans-Farnesyl diphosphate <=> Squalene. 2 trans,trans-Farnesyl diphosphate + NADPH + H+ <=> Squalene + 2 Diphosphate + NADP+ (R06223, EC 2.5.1.21). Catalysed by farnesyl-diphosphate farnesyltransferase: fdft1.
* Lanosterol <=> 4,4-Dimethyl-5alpha-cholesta-8,14,24-trien-3beta-ol. Lanosterol + 6 Reduced ferredoxin + 6 H+ + 3 Oxygen <=> 4,4-Dimethyl-5alpha-cholesta-8,14,24-trien-3beta-ol + Formate + 6 Oxidized ferredoxin + 4 H2O (R12323, EC 1.14.15.36). Catalysed by sterol 14alpha-demethylase: cyp51a1.
* Zymosterol <=> 5alpha-Cholesta-7,24-dien-3beta-ol (R04804, EC 5.3.3.5). Catalysed by cholestenol Delta-isomerase: ebp.
* Desmosterol <=> Cholesterol. Cholesterol + NADP+ <=> Desmosterol + H+ + NADPH (R01457, EC 1.3.1.72). Catalysed by Delta24-sterol reductase: dhcr24.
* 7-Dehydrodesmosterol <=> 7-Dehydrocholesterol. 7-Dehydrodesmosterol + NADPH + H+ <=> 7-Dehydrocholesterol + NADP+ (R07507, EC 1.3.1.72). Catalysed by Delta24-sterol reductase: dhcr24.
* Lathosterol <=> 5alpha-Cholesta-7,24-dien-3beta-ol. Lathosterol + NADP+ <=> 5alpha-Cholesta-7,24-dien-3beta-ol + NADPH + H+ (R05703, EC 1.3.1.72). Catalysed by Delta24-sterol reductase: dhcr24.
* 2-Methylpropanoyl-CoA <=> 2-Methylprop-2-enoyl-CoA. 2-Methylpropanoyl-CoA + Acceptor <=> 2-Methylprop-2-enoyl-CoA + Reduced acceptor (R02661, EC 1.3.8.1, 1.3.8.5, 1.3.8.7, 1.3.99.-). Catalysed by butyryl-CoA dehydrogenase: acads; acyl-CoA dehydrogenase: acadm; short-chain 2-methylacyl-CoA dehydrogenase: acadsb; isobutyryl-CoA dehydrogenase: acad8 (103139651).
* 2-Methylprop-2-enoyl-CoA <=> (S)-3-Hydroxyisobutyryl-CoA. 2-Methylprop-2-enoyl-CoA + H2O <=> (S)-3-Hydroxyisobutyryl-CoA (R04224, EC 4.2.1.17). Catalysed by enoyl-CoA hydratase: echs1; enoyl-CoA hydratase / 3-hydroxyacyl-CoA dehydrogenase / 3,2-trans-enoyl-CoA isomerase: ehhadh; enoyl-CoA hydratase / long-chain 3-hydroxyacyl-CoA dehydrogenase: hadhab.
* (S)-3-Hydroxyisobutyryl-CoA <=> (S)-3-Hydroxyisobutyrate. (S)-3-Hydroxyisobutyryl-CoA + H2O <=> CoA + (S)-3-Hydroxyisobutyrate (R05064, EC 3.1.2.4). Catalysed by 3-hydroxyisobutyryl-CoA hydrolase: hibch.
* (S)-3-Hydroxyisobutyrate <=> (S)-Methylmalonate semialdehyde. (S)-3-Hydroxyisobutyrate + NAD+ <=> (S)-Methylmalonate semialdehyde + NADH + H+ (R05066, EC 1.1.1.31). Catalysed by 3-hydroxyisobutyrate dehydrogenase: hibadha (103145259), hibadhb (103150412).
* (S)-Methylmalonate semialdehyde <=> Propanoyl-CoA. (S)-Methylmalonate semialdehyde + CoA + NAD+ <=> Propanoyl-CoA + CO2 + NADH + H+ (R00935, EC 1.2.1.27). Catalysed by malonate-semialdehyde dehydrogenase (acetylating) / methylmalonate-semialdehyde dehydrogenase: aldh6a1, 103152679.
* (S)-Methylmalonate semialdehyde <=> Methylmalonate. (S)-Methylmalonate semialdehyde + NAD+ + H2O <=> Methylmalonate + NADH + H+ (R03869, EC 1.2.1.3). Catalysed by aldehyde dehydrogenase (NAD+): aldh3a2b, 103147307, aldh16a1, aldh2; aldehyde dehydrogenase family 9 member A1: aldh9a1a.1, aldh9a1b; aldehyde dehydrogenase family 7 member A1: aldh7a1.
* (S)-Methylmalonate semialdehyde <=> Methylmalonate. Methylmalonate + Hydrogen peroxide <=> (S)-Methylmalonate semialdehyde + Oxygen + H2O (R03871, EC 1.2.3.1). Catalysed by aldehyde oxidase: aox6.
* (S)-Methylmalonate semialdehyde <=> L-3-Aminoisobutanoate. L-3-Aminoisobutanoate + 2-Oxoglutarate <=> (S)-Methylmalonate semialdehyde + L-Glutamate (R04188, EC 2.6.1.22). Catalysed by 4-aminobutyrate aminotransferase / (S)-3-amino-2-methylpropionate transaminase: abat.
* 2-Methylpropanoyl-CoA <=> [Dihydrolipoyllysine-residue (2-methylpropanoyl)transferase] S-(2-methylpropanoyl)dihydrolipoyllysine. 2-Methylpropanoyl-CoA + Enzyme N6-(dihydrolipoyl)lysine <=> CoA + [Dihydrolipoyllysine-residue (2-methylpropanoyl)transferase] S-(2-methylpropanoyl)dihydrolipoyllysine (R02662, EC 2.3.1.168). Catalysed by 2-oxoisovalerate dehydrogenase E2 component (dihydrolipoyl transacylase): dbt.
* (9Z,12Z,15Z)-Octadecatrienoic acid <=> Phosphatidylcholine. Phosphatidylcholine + H2O <=> 1-Acyl-sn-glycero-3-phosphocholine + (9Z,12Z,15Z)-Octadecatrienoic acid (R07859, EC 3.1.1.4). Catalysed by secretory phospholipase A2: 103133329, pla2g12b (103134127), 103141376, pla2g1b (103141377), pla2g10 (103143796), pla2g12a (103143911), 103144577, 103146324, proca1 (103148529), pla2g3 (103155573); phospholipase B1, membrane-associated: 103135184, plb1 (103154957); cytosolic phospholipase A2: pla2g4ab (103137254), pla2g4c (103149264); calcium-independent phospholipase A2: pla2g6 (103154831); HRAS-like suppressor 3: 103132139, 103134901, 103136891, 103149421.
* Phosphatidylcholine <=> Phosphatidate. Phosphatidylcholine + H2O <=> Phosphatidate + Choline (R01310, EC 3.1.4.4). Catalysed by phospholipase D1/2: 103130056, pld2 (103145637), pld1a (103146532); phospholipase D3/4: pld4 (103136093), pld3 (103138294), pld7 (103149300).
* Phosphatidylcholine <=> Phosphatidylserine. Phosphatidylcholine + L-Serine <=> Phosphatidylserine + Choline (R07377). Catalysed by phosphatidylserine synthase 1: ptdss1b (103135123), ptdss1a (103152258).
* (9Z,12Z,15Z)-Octadecatrienoic acid <=> Phosphatidylcholine. Phosphatidylcholine + H2O <=> 2-Acyl-sn-glycero-3-phosphocholine + (9Z,12Z,15Z)-Octadecatrienoic acid (R07860, EC 3.1.1.32). Catalysed by HRAS-like suppressor 3: 103132139, 103134901, 103136891, 103149421.
* Phenylpyruvate <=> 2-Hydroxyphenylacetate. Phenylpyruvate + Oxygen <=> 2-Hydroxyphenylacetate + CO2 (R01372, EC 1.13.11.27). Catalysed by 4-hydroxyphenylpyruvate dioxygenase: hpda, 103146732.
* Phenylpyruvate <=> 2-Hydroxy-3-phenylpropenoate (R01378, EC 5.3.2.1). Catalysed by phenylpyruvate tautomerase: mif (103147461).
* L-Phenylalanine <=> Phenylpyruvate. L-Phenylalanine + H2O + Oxygen <=> Phenylpyruvate + Ammonia + Hydrogen peroxide (R00689, EC 1.4.3.2). Catalysed by L-amino-acid oxidase: 103149034, 103149035, 103149095, 103149096, 103156786, 103156791.
* Phenylacetic acid <=> Phenylacetaldehyde. Phenylacetaldehyde + NAD+ + H2O <=> Phenylacetic acid + NADH + H+ (R02536, EC 1.2.1.5). Catalysed by aldehyde dehydrogenase (NAD(P)+): aldh3b4, aldh3b1.
* Phenylacetic acid <=> Phenylacetaldehyde. Phenylacetaldehyde + NADP+ + H2O <=> Phenylacetic acid + NADPH + H+ (R02537, EC 1.2.1.5). Catalysed by aldehyde dehydrogenase (NAD(P)+): aldh3b4, aldh3b1.
* 3-Fumarylpyruvate <=> Fumarate + Pyruvate. 3-Fumarylpyruvate + H2O <=> Fumarate + Pyruvate (R01085, EC 3.7.1.5). Catalysed by acylpyruvate hydrolase: 103141645, 103141648.
* Gentisate aldehyde <=> 2,5-Dihydroxybenzoate. 2,5-Dihydroxybenzoate + Hydrogen peroxide <=> Gentisate aldehyde + Oxygen + H2O (R02657, EC 1.2.3.1). Catalysed by aldehyde oxidase: aox6.
* L-Phenylalanine <=> Phenethylamine. L-Phenylalanine <=> Phenethylamine + CO2 (R00699, EC 4.1.1.28). Catalysed by aromatic-L-amino-acid/L-tryptophan decarboxylase: ddc.
* L-Phenylalanine <=> L-Tyrosine. Tetrahydrobiopterin + L-Phenylalanine + Oxygen <=> Dihydrobiopterin + L-Tyrosine + H2O (R01795, EC 1.14.16.1). Catalysed by phenylalanine-4-hydroxylase: pah (103140263).
* L-Tyrosine + 3,4-Dihydroxy-L-phenylalanine <=> Dopaquinone. 3,4-Dihydroxy-L-phenylalanine + L-Tyrosine + Oxygen <=> Dopaquinone + 3,4-Dihydroxy-L-phenylalanine + H2O (R02078, EC 1.14.18.1). Catalysed by tyrosinase: 103140502, tyr.
* 3-(4-Hydroxyphenyl)pyruvate <=> 2-Hydroxy-3-(4-hydroxyphenyl)propenoate (R03342, EC 5.3.2.1). Catalysed by phenylpyruvate tautomerase: mif.
* 4-Hydroxyphenylacetaldehyde <=> 4-Hydroxyphenylacetate. 4-Hydroxyphenylacetaldehyde + NAD+ + H2O <=> 4-Hydroxyphenylacetate + NADH + H+ (R02695, EC 1.2.1.5). Catalysed by aldehyde dehydrogenase (NAD(P)+): aldh3b4, aldh3b1.
* 4-Hydroxyphenylacetaldehyde <=> 4-Hydroxyphenylacetate. 4-Hydroxyphenylacetaldehyde + NADP+ + H2O <=> 4-Hydroxyphenylacetate + NADPH + H+ (R02697, EC 1.2.1.5). Catalysed by aldehyde dehydrogenase (NAD(P)+): aldh3b4, aldh3b1.
* Mandelonitrile <=> Prunasin. Prunasin + H2O <=> Mandelonitrile + D-Glucose (R02558, EC 3.2.1.21). Catalysed by beta-glucosidase: gba3 (103143414).
* Prunasin <=> Amygdalin. Prunasin + D-Glucose <=> Amygdalin + H2O (R02985, EC 3.2.1.21). Catalysed by beta-glucosidase: gba3.
* Quercetin <=> Isoquercitrin. Isoquercitrin + H2O <=> Quercetin + beta-D-Glucose (R13065, EC 3.2.1.21). Catalysed by beta-glucosidase: gba3.
* 4-Coumaryl alcohol <=> p-Hydroxyphenyl lignin (R04007, EC 1.11.1.7). Catalysed by peroxiredoxin 6: prdx6 (103137046), 103140036.
* Coniferyl alcohol <=> Guaiacyl lignin (R02596, EC 1.11.1.7). Catalysed by peroxiredoxin 6: prdx6, 103140036.
* Sinapyl alcohol <=> Syringyl lignin (R03919, EC 1.11.1.7). Catalysed by peroxiredoxin 6: prdx6, 103140036.
* cis-Aconitate <=> Itaconate. cis-Aconitate <=> Itaconate + CO2 (R02243, EC 4.1.1.6). Catalysed by aconitate decarboxylase: acod1 (103134734), 103135609, 103135613.
* Citrate <=> beta-Citryl-L-glutamate. ATP + Citrate + L-Glutamate <=> ADP + Orthophosphate + beta-Citryl-L-glutamate (R10677, EC 6.3.1.17). Catalysed by beta-citrylglutamate/N-acetylaspartylglutamate synthase: rimkla (103138952).
* 3-Phospho-D-glyceroyl phosphate <=> 2,3-Bisphospho-D-glycerate (R01662, EC 5.4.2.4). Catalysed by bisphosphoglycerate/phosphoglycerate mutase: bpgm.
* 2,3-Bisphospho-D-glycerate <=> 3-Phospho-D-glycerate. 2,3-Bisphospho-D-glycerate + Protein histidine <=> 3-Phospho-D-glycerate + Protein N(tau)-phospho-L-histidine (R01516, EC 5.4.2.11). Catalysed by bisphosphoglycerate/phosphoglycerate mutase: bpgm.
* 2,3-Bisphospho-D-glycerate <=> 2-Phospho-D-glycerate. 2,3-Bisphospho-D-glycerate + H2O <=> 2-Phospho-D-glycerate + Orthophosphate (R09532, EC 3.1.3.80). Catalysed by multiple inositol-polyphosphate phosphatase / 2,3-bisphosphoglycerate 3-phosphatase: minpp1 (103129792), 103132329, 103133525, minpp1a (103133527).
* D-Ribulose 5-phosphate <=> D-Ribulose. ATP + D-Ribulose <=> ADP + D-Ribulose 5-phosphate (R01526, EC 2.7.1.47). Catalysed by D-ribulokinase: fggy (103140037).
* GTP <=> GMP. GTP + H2O <=> GMP + Diphosphate (R00426, EC 3.6.1.9). Catalysed by ectonucleotide pyrophosphatase/phosphodiesterase family member 1/3: enpp1, 103149765.
* GMP <=> GDP. GDP + H2O <=> GMP + Orthophosphate (R00328, EC 3.6.1.5, 3.6.1.6). Catalysed by apyrase: entpd3, entpd1; ectonucleoside triphosphate diphosphohydrolase 5/6: entpd6 (103131327), entpd5a (103136188), 103152661; soluble calcium-activated nucleotidase 1: cant1a (103140961), cant1b (103150496); ectonucleoside triphosphate diphosphohydrolase 4: entpd4 (103145661).
* GDP <=> GTP. GTP + H2O <=> GDP + Orthophosphate (R00335, EC 3.6.1.5). Catalysed by apyrase: entpd3, entpd1.
* Guanosine 3'-diphosphate 5'-triphosphate <=> Guanosine 3',5'-bis(diphosphate). Guanosine 3'-diphosphate 5'-triphosphate + H2O <=> Guanosine 3',5'-bis(diphosphate) + Orthophosphate (R03409, EC 3.6.1.11). Catalysed by exopolyphosphatase: prune1 (103131428).
* Guanosine 3',5'-bis(diphosphate) <=> GDP. Guanosine 3',5'-bis(diphosphate) + H2O <=> GDP + Diphosphate (R00336, EC 3.1.7.2). Catalysed by guanosine-3',5'-bis(diphosphate) 3'-pyrophosphohydrolase: hddc3 (103142678).
* GDP <=> GTP. GTP + Pyruvate <=> GDP + Phosphoenolpyruvate (R00430, EC 2.7.1.40). Catalysed by pyruvate kinase: pkmb, pklr, pkma.
* GTP <=> 3',5'-Cyclic GMP. GTP <=> 3',5'-Cyclic GMP + Diphosphate (R00434, EC 4.6.1.1, 4.6.1.2). Catalysed by adenylate cyclase 1: adcy1a (103129619), 103142996; adenylate cyclase 2: 103146018, adcy2a (103151564); adenylate cyclase 3: adcy3a (103139954), adcy3b (103144118); adenylate cyclase 5: adcy5 (103134828); adenylate cyclase 6: 103141167, 103141208, 103147813, 103147814; adenylate cyclase 7: adcy7 (103138067); adenylate cyclase 8: 103138590, 103150940, adcy8 (103156017); adenylate cyclase 9: adcy9a (103131040), 103141004, 103154140; guanylate cyclase soluble subunit alpha: gucy1a1 (103137821), gucy1a2 (103145552); guanylate cyclase soluble subunit beta: gucy1b1 (103137822); heat-stable enterotoxin receptor: 103131082, gucy2ca (103153414); guanylate cyclase 2D/E: 103149387; guanylate cyclase 2F: gucy2f (103145373), gc2 (103154685); atrial natriuretic peptide receptor 1: 103131434, 103131439; atrial natriuretic peptide receptor 2: 103149118, npr2 (103154519); guanylate cyclase 2G: gucy2g (103151760).
* 3',5'-Cyclic GMP <=> GMP. 3',5'-Cyclic GMP + H2O <=> GMP (R01234, EC 3.1.4.17, 3.1.4.35). Catalysed by rod cGMP-specific 3',5'-cyclic phosphodiesterase subunit alpha: pde6a (103140083); cGMP-inhibited 3',5'-cyclic phosphodiesterase B: pde3b (103139443); dual 3',5'-cyclic-AMP and -GMP phosphodiesterase 11: pde11a (103134327), pde11al (103150368); calcium/calmodulin-dependent 3',5'-cyclic nucleotide phosphodiesterase: pde1cb (103135697), pde1b (103135994), pde1a (103151396); rod cGMP-specific 3',5'-cyclic phosphodiesterase subunit beta: 103148141; cone cGMP-specific 3',5'-cyclic phosphodiesterase subunit alpha': pde6c (103151208); retinal rod rhodopsin-sensitive cGMP 3',5'-cyclic phosphodiesterase subunit delta: pde6d (103156214); retinal rod rhodopsin-sensitive cGMP 3',5'-cyclic phosphodiesterase subunit gamma: 103140936, pde6gb (103150650), pde6h (107836182); retinal cone rhodopsin-sensitive cGMP 3',5'-cyclic phosphodiesterase subunit gamma: pde6hb (103143662), 103151136, 103151138; high affinity cGMP-specific 3',5'-cyclic phosphodiesterase 9: 103130226, pde9ac (103136248); cGMP-specific 3',5'-cyclic phosphodiesterase: 103137799; cGMP-dependent 3',5'-cyclic phosphodiesterase: pde2a (103146284); cAMP and cAMP-inhibited cGMP 3',5'-cyclic phosphodiesterase 10: pde10a (103134126); cGMP-inhibited 3',5'-cyclic phosphodiesterase A: 103145576, 103152543.
* Guanine <=> GMP. GMP + Diphosphate <=> Guanine + 5-Phospho-alpha-D-ribose 1-diphosphate (R01229, EC 2.4.2.8). Catalysed by hypoxanthine phosphoribosyltransferase: hprt1l (103133729), hprt1 (103139871).
* Xanthine <=> Xanthosine 5'-phosphate. Xanthosine 5'-phosphate + Diphosphate <=> Xanthine + 5-Phospho-alpha-D-ribose 1-diphosphate (R02142, EC 2.4.2.8). Catalysed by hypoxanthine phosphoribosyltransferase: hprt1l, hprt1.
* Xanthosine 5'-phosphate <=> Xanthosine. Xanthosine 5'-phosphate + H2O <=> Xanthosine + Orthophosphate (R02719, EC 3.1.3.5). Catalysed by 5'-nucleotidase: nt5c2b, 103133503, 103136063, nt5m, nt5c1aa, nt5c2l1, 103149367, nt5c2a; 5'-nucleotidase: nt5e.
* Xanthosine <=> Xanthine. Xanthosine + Orthophosphate <=> Xanthine + alpha-D-Ribose 1-phosphate (R02297, EC 2.4.2.1). Catalysed by purine-nucleoside phosphorylase: 103131147, 103134679, pnp4a, pnp5b, pnp6, pnp5a.
* 1,7-Dimethylxanthine <=> 5-Acetylamino-6-formylamino-3-methyluracil (R07940, EC 2.3.1.5). Catalysed by arylamine N-acetyltransferase: 103138061, 103138062.
* 1,7-Dimethylxanthine <=> 1,7-Dimethyluric acid. 1,7-Dimethylxanthine + Oxygen + H2O <=> 1,7-Dimethyluric acid + Hydrogen peroxide (R07977, EC 1.17.3.2). Catalysed by xanthine dehydrogenase/oxidase: xdh.
* dGTP <=> dGMP. dGTP + H2O <=> dGMP + Diphosphate (R01855, EC 3.6.1.-). Catalysed by XTP/dITP diphosphohydrolase: itpa (103137058).
* Deoxyguanosine <=> dGMP. ATP + Deoxyguanosine <=> ADP + dGMP (R01967, EC 2.7.1.113). Catalysed by deoxycitidine/deoxyadenosine/deoxyguanosine kinase: dck (103135877), 103141066; deoxyguanosine kinase: 103151843.
* Deoxyguanosine <=> dGMP. dGMP + H2O <=> Deoxyguanosine + Orthophosphate (R01968, EC 3.1.3.5, 3.1.3.89). Catalysed by 5'-nucleotidase: nt5c2b, 103133503, 103136063, nt5m, nt5c1aa, nt5c2l1, 103149367, nt5c2a; 5'-deoxynucleotidase: hddc2 (103144149); 5'-nucleotidase: nt5e.
